blankName (saracardoso/Metabolic_Models): Biotin metabolism
Organism: Homo sapiens
14 reactions and 4 genes.

1. MAR07662, EC 3.5.1.12
   biocytin + H2O → biotin + lysine  (nucleus)
   Genes: BTD Closed in the default model.

2. MAR07663, EC 3.5.1.12
   biocytin + H2O → biotin + lysine  (extracellular)
   Genes: BTD Closed in the default model.

3. MAR07661, EC 3.5.1.12
   biocytin + H2O → biotin + lysine  (cytosol)
   Genes: BTD

4. MAR07668, EC 6.3.4.9, 6.3.4.10, 6.3.4.11, 6.3.4.15
   ATP + biotin + H+ → biotinyl-5-AMP + PPi  (cytosol)
   Genes: HLCS

5. MAR07670, EC 6.3.4.9, 6.3.4.10, 6.3.4.11, 6.3.4.15
   apoC-lys + biotinyl-5-AMP → AMP + apoC-lys_btn + H+  (cytosol)
   Genes: HLCS

6. MAR07671, EC 3.4.-.-
   apoC-lys_btn + H2O → MAM00185c + biocytin  (cytosol)

7. MAR07669
   MAM00185c + lysine → apoC-lys + H+ + H2O  (cytosol)

8. MAR07672, EC 6.3.4.14
   apoC-lys_btn + ATP + HCO3- → ADP + carboxybiotin-carboxyl-carrier + H+ + Pi  (cytosol)
   Genes: ACACB or ACACA Closed in the default model.

9. MAR07673, EC 6.4.1.2
   acetyl-CoA + carboxybiotin-carboxyl-carrier → apoC-lys_btn + malonyl-CoA  (cytosol)
   Genes: ACACB or ACACA Closed in the default model.

10. Apocarboxylase Formation, Mitochondrial (MAR00073)
   lysine + MAM00185m → H+ + H2O + apoC-lys  (mitochondria)

11. Holocarboxylase Synthestase (Biotin Protein Ligase), Mitochondrial (MAR00092), EC 3.5.1.12
   apoC-lys + biotinyl-5-AMP → AMP + H+ + apoC-lys_btn  (mitochondria)
   Genes: HLCS

12. Proteolysis of ApoC-Lys-Biotin, Mitochondrial (MAR00074)
   H2O + apoC-lys_btn → MAM00185m + biocytin  (mitochondria)

13. Biotinidase (Biotin), Mitochondrial (MAR00091), EC 3.5.1.12
   H2O + biocytin → lysine + biotin  (mitochondria)
   Genes: BTD
   Evidence: PMID 12459313, 15059618

14. Biotin-[Acetyl Coenzyme A-Carboxylase] Ligase, Mitochondrial (MAR00086), EC 6.3.4.15
   ATP + H+ + biotin → PPi + biotinyl-5-AMP  (mitochondria)
   Genes: HLCS
   Evidence: PMID 12459313, 7842009